Cardiolipin Biosynthesis CL(20:5(5Z,8Z,11Z,14Z,17Z)/20:2(11Z,14Z)/14:0/20:3(11Z,14Z,17Z)) (PW248938)

Organism: Homo sapiens
Category: Metabolic

Summary:
Cardiolipin (CL) is an important component of the inner mitochondrial membrane where it constitutes about 20% of the total lipid composition. It is essential for the optimal function of numerous enzymes that are involved in mitochondrial energy metabolism (Wikipedia). Cardiolipin biosynthesis occurs mainly in the mitochondria, but there also exists an alternative synthesis route for CDP-diacylglycerol that takes place in the endoplasmic reticulum. This second route may supplement this pathway. All membrane-localized enzymes are coloured dark green in the image. First, dihydroxyacetone phosphate (or glycerone phosphate) from glycolysis is used by the cytosolic enzyme glycerol-3-phosphate dehydrogenase [NAD(+)] to synthesize sn-glycerol 3-phosphate. Second, the mitochondrial outer membrane enzyme glycerol-3-phosphate acyltransferase esterifies an acyl-group to the sn-1 position of sn-glycerol 3-phosphate to form 1-acyl-sn-glycerol 3-phosphate (lysophosphatidic acid or LPA). Third, the enzyme 1-acyl-sn-glycerol-3-phosphate acyltransferase converts LPA into phosphatidic acid (PA or 1,2-diacyl-sn-glycerol 3-phosphate) by esterifying an acyl-group to the sn-2 position of the glycerol backbone. PA is then transferred to the inner mitochondrial membrane to continue cardiolipin synthesis. Fourth, magnesium-dependent phosphatidate cytidylyltransferase catalyzes the conversion of PA into CDP-diacylglycerol. Fifth, CDP-diacylglycerol--glycerol-3-phosphate 3-phosphatidyltransferase synthesizes phosphatidylglycerophosphate (PGP). Sixth, phosphatidylglycerophosphatase and protein-tyrosine phosphatase dephosphorylates PGP to form phosphatidylglycerol (PG). Last, cardiolipin synthase catalyzes the synthesis of cardiolipin by transferring a phosphatidyl group from a second CDP-diacylglycerol to PG. It requires a divalent metal cation cofactor.

Reactions among these elements:
1. Dihydroxyacetone phosphate + NADH => Glycerol 3-phosphate + NAD; enzyme: Glycerol-3-phosphate dehydrogenase [NAD(+)], cytoplasmic (GPD1)
2. Eicosapentaenoyl-CoA + Glycerol 3-phosphate => Coenzyme A + LysoPA(20:5(5Z,8Z,11Z,14Z,17Z)/0:0); enzyme: Glycerol-3-phosphate acyltransferase (GPAM)

Proteins:
Glycerol-3-phosphate dehydrogenase [NAD(+)], cytoplasmic (GPD1, P21695); 1-Acyl-sn-glycerol-3-phosphate acyltransferase epsilon (AGPAT5, Q9NUQ2); Phosphatidate cytidylyltransferase 2 (CDS2, O95674); CDP-diacylglycerol--glycerol-3-phosphate 3-phosphatidyltransferase, mitochondrial (PGS1, Q32NB8); Phosphatidylglycerophosphatase and protein-tyrosine phosphatase 1 (PTPMT1, Q8WUK0); Cardiolipin synthase (CRLS1, Q9UJA2); Glycerol-3-phosphate acyltransferase

Genes in the diagram:
GPAM

Metabolites:
Coenzyme A; Cytidine monophosphate; Cytidine triphosphate; Dihydroxyacetone phosphate; Eicosadienoyl-CoA; Eicosapentaenoyl-CoA; Glycerol 3-phosphate; Hydrogen Ion; LysoPA(20:5(5Z,8Z,11Z,14Z,17Z)/0:0); NAD; NADH; PA(20:5(5Z,8Z,11Z,14Z,17Z)/20:2(11Z,14Z)); PG(16:0/16:0); Phosphate; Pyrophosphate; Water

References:
PMID 16678169, PMID 21173190, PMID 22409430, PMID 16460752